Fluorobenzoate degradation in Corynebacterium callunae DSM 20147
Subsystem of Path2Models BMID000000142624, a genome-scale metabolic model of Corynebacterium callunae DSM 20147. It holds 11 reactions and 6 genes.
The model assigns no subsystems; reactions are grouped by the KEGG pathway of their KEGG reaction, so a group may be only a fragment of its pathway. Arrows are two-way because the pipeline did not curate directions.

1. 3-fluorocatechol:oxygen 1,2-oxidoreductase, EC 1.13.11.1
   2 H(+) + 2-fluoromuconate <-> dioxygen + 3-fluorocatechol  (intracellular)
   Genes: H924_10115

2. 3-fluorocyclohexadiene-cis,cis-1,2-diol-1-carboxylate:NAD+oxidoreductase (decarboxylating), EC 1.3.1.25
   H(+) + NAD(+) + 3-Fluorocyclohexadiene-cis,cis-1,2-diol-1-carboxylate <-> H(+) + NADH(2-) + CO(2) + 3-fluorocatechol  (intracellular)
   Genes: H924_10135

3. 4-fluorocyclohexadiene-cis,cis-1,2-diol-1-carboxylate:NAD+oxidoreductase (decarboxylating), EC 1.3.1.25
   H(+) + NAD(+) + 4-Fluorocyclohexadiene-cis,cis-1,2-diol-1-carboxylate <-> H(+) + NADH(2-) + CO(2) + 4-Fluorocatechol  (intracellular)
   Genes: H924_10135

4. 5-Fluorocyclohexadiene-cis,cis-1,2-diol-1-carboxylate:NAD+oxidoreductase (decarboxylating), EC 1.3.1.25
   H(+) + NAD(+) + 5-Fluorocyclohexadiene-cis,cis-1,2-diol-1-carboxylate <-> H(+) + NADH(2-) + CO(2) + 4-Fluorocatechol  (intracellular)
   Genes: H924_10135

5. 4-fluorocatechol:oxygen 1,2-oxidoreductase, EC 1.13.11.1
   2 H(+) + 3-Fluoro-cis,cis-muconate <-> dioxygen + 4-Fluorocatechol  (intracellular)
   Genes: H924_10115

6. 3-fluorobenzoate,NADH:oxygen oxidoreductase (1,2-hydroxylating), EC 1.14.12.10
   H(+) + NADH(2-) + dioxygen + 3-fluorobenzoate <-> NAD(+) + 5-Fluorocyclohexadiene-cis,cis-1,2-diol-1-carboxylate  (intracellular)
   Genes: H924_10120 or H924_10125 or H924_10130

7. 4-fluorobenzoate,NADH:oxygen oxidoreductase (1,2-hydroxylating), EC 1.14.12.10
   H(+) + NADH(2-) + dioxygen + 4-fluorobenzoate <-> NAD(+) + 4-Fluorocyclohexadiene-cis,cis-1,2-diol-1-carboxylate  (intracellular)
   Genes: H924_10120 or H924_10125 or H924_10130

8. 2-fluorobenzoate,NADH:oxygen oxidoreductase (1,2-hydroxylating), EC 1.14.12.10
   H(+) + NADH(2-) + dioxygen + 2-fluorobenzoate <-> NAD(+) + 2-Fluorocyclohexadiene-cis,cis-1,2-diol-1-carboxylate  (intracellular)
   Genes: H924_10120 or H924_10125 or H924_10130

9. 2-fluorobenzoate,NADH:oxygen oxidoreductase (1,2-hydroxylating), EC 1.14.12.10
   H(+) + NADH(2-) + dioxygen + 2-fluorobenzoate <-> NAD(+) + 6-Fluorocyclohexadiene-cis,cis-1,2-diol-1-carboxylate  (intracellular)
   Genes: H924_10120 or H924_10125 or H924_10130

10. 3-fluorobenzoate,NADH:oxygen oxidoreductase (1,2-hydroxylating), EC 1.14.12.10
   H(+) + NADH(2-) + dioxygen + 3-fluorobenzoate <-> NAD(+) + 3-Fluorocyclohexadiene-cis,cis-1,2-diol-1-carboxylate  (intracellular)
   Genes: H924_10120 or H924_10125 or H924_10130

11. 4-fluoromuconolactone lyase (decyclizing), EC 5.5.1.1
   H(+) + 3-Fluoro-cis,cis-muconate <-> 4-Fluoromuconolactone  (intracellular)
   Genes: H924_10110

Genes: H924_10115, H924_10120, H924_10125, H924_10130, H924_10135, H924_10110